Pterin biosynthesis in Campylobacter jejuni subsp. jejuni
Subsystem of Campylobacter jejuni subsp. jejuni 84-25 SEED model (ModelSEED/ProjectNotebooks), a genome-scale metabolic model of Campylobacter jejuni subsp. jejuni. It holds 6 reactions and 3 genes.

reaction | equation | compartment | EC | gene rule | PMID
rxn01314: NADPH:6,7-dihydropteridine oxidoreductase | NADPH + H+ + Dihydrobiopterin <=> NADP + Tetrahydrobiopterin | cytosol | 1.5.1.34 | peg.1330 and peg.1331 | -
rxn01313: NADH:6,7-dihydropteridine oxidoreductase | NADH + H+ + Dihydrobiopterin <=> NAD + Tetrahydrobiopterin | cytosol | 1.5.1.34 | peg.1330 and peg.1331 | -
rxn00302: GTP 7,8-8,9-dihydrolase | H2O + GTP => Formamidopyrimidine nucleoside triphosphate | cytosol | 3.5.4.16 | peg.347 | -
rxn03419: Formamidopyrimidine nucleoside triphosphate 7,8-8,9-dihydrolase | H2O + Formamidopyrimidine nucleoside triphosphate <=> Formate + H+ + 2,5-Diaminopyrimidine nucleoside triphosphate | cytosol | 3.5.4.16 | peg.347 | -
rxn03421: GTP 7,8-8,9-dihydrolase | 2,5-Diaminopyrimidine nucleoside triphosphate <=> 2,5-Diamino-6-(5'-triphosphoryl-3',4'-trihydroxy-2'-oxopentyl)- amino-4-oxopyrimidine | cytosol | 3.5.4.16 | peg.347 | -
rxn03174: 2-Amino-4-hydroxy-6-(erythro-1,2,3-trihydroxypropyl) | 2,5-Diamino-6-(5'-triphosphoryl-3',4'-trihydroxy-2'-oxopentyl)- amino-4-oxopyrimidine => H2O + 7,8-Dihydroneopterin 3'-triphosphate | cytosol | 3.5.4.16 | peg.347 | -

Genes: peg.1330, peg.1331, peg.347